KBase model GCF_000442645.1: Phenylalanine, tyrosine and tryptophan biosynthesis
Organism: Corynebacterium maris DSM 45190
19 reactions and 18 genes.
The model file names no subsystems; reactions are grouped by the subsystem or pathway that their identifiers have in BiGG, VMH, KEGG or MetaCyc, so a group may be only a fragment of its pathway.

reaction | equation | compartment | EC | gene rule | PMID
L-arogenate:NADP+ oxidoreductase | NADP + Pretyrosine -> NADPH + CO2 + L-Tyrosine | cytosol | 1.3.1.78, 1.3.1.79 | B841_RS01290 | -
Shikimate:NADP+ 3-oxidoreductase | NADP + Shikimate <-> NADPH + H+ + 3-Dehydroshikimate | cytosol | 1.1.1.25, 1.1.1.282 | B841_RS07370 or B841_RS00105 | -
L-arogenate:2-oxoglutarate aminotransferase | Oxaloacetate + Pretyrosine <-> L-Aspartate + Prephenate | cytosol | 2.6.1.57, 2.6.1.78 | B841_RS01255 | -
prephenate hydro-lyase (decarboxylating; phenylpyruvate-forming) | H+ + Prephenate -> H2O + CO2 + Phenylpyruvate | cytosol | 4.2.1.51, 4.2.1.91 | B841_RS12295 | -
Phosphoenolpyruvate:D-erythrose-4-phosphate C-(1-carboxyvinyl)transferase (phosphate hydrolysing, 2-carboxy-2-oxoethyl-forming) | H2O + Phosphoenolpyruvate + D-Erythrose4-phosphate -> Phosphate + DAHP | cytosol | 2.5.1.54, 4.1.2.15 | B841_RS08980 and B841_RS04600 | -
2-Dehydro-3-deoxy-D-arabino-heptonate 7-phosphate phosphate-lyase (cyclyzing) | DAHP -> Phosphate + 5-Dehydroquinate | cytosol | 4.2.3.4 | B841_RS07350 | -
3-Dehydroquinate hydro-lyase | 5-Dehydroquinate -> H2O + 3-Dehydroshikimate | cytosol | 4.2.1.10 | B841_RS07345 | -
L-arogenate:NAD+ oxidoreductase | NAD + Pretyrosine -> NADH + CO2 + L-Tyrosine | cytosol | 1.3.1.43, 1.3.1.79 | B841_RS01290 | -
ATP:shikimate 3-phosphotransferase | ATP + Shikimate -> ADP + H+ + 3-phosphoshikimate | cytosol | 2.7.1.71 | - | -
Phosphoenolpyruvate:3-phosphoshikimate 5-O-(1-carboxyvinyl)-transferase | Phosphoenolpyruvate + 3-phosphoshikimate <-> Phosphate + 5-O--1-Carboxyvinyl-3-phosphoshikimate | cytosol | 2.5.1.19 | B841_RS03575 | -
5-O-(1-Carboxyvinyl)-3-phosphoshikimate phosphate-lyase (chorismate-forming) | 5-O--1-Carboxyvinyl-3-phosphoshikimate -> Phosphate + Chorismate | cytosol | 4.2.3.5 | B841_RS07360 | -
Chorismate pyruvate-lyase (amino-accepting) | L-Glutamine + Chorismate -> Pyruvate + L-Glutamate + H+ + Anthranilate | cytosol | 4.1.3.27 | B841_RS12845 and B841_RS12850 | -
N-(5-Phospho-D-ribosyl)anthranilate:pyrophosphate phosphoribosyl-transferase | Anthranilate + PRPP -> PPi + H+ + N-5-phosphoribosyl-anthranilate | cytosol | 2.4.2.18 | B841_RS12855 | -
N-(5-Phospho-beta-D-ribosyl)anthranilate ketol-isomerase | N-5-phosphoribosyl-anthranilate <-> 1-(2-carboxyphenylamino)-1-deoxyribulose 5-phosphate | cytosol | 5.3.1.24 | B841_RS12860 | -
1-(2-Carboxyphenylamino)-1-deoxy-D-ribulose-5-phosphate carboxy-lyase(cyclizing) | H+ + 1-(2-carboxyphenylamino)-1-deoxyribulose 5-phosphate -> H2O + CO2 + Indoleglycerol phosphate | cytosol | 4.1.1.48 | B841_RS08565 and B841_RS12860 | -
(1S,2R)-1-C-(indol-3-yl)glycerol 3-phosphate D-glyceraldehyde-3-phosphate-lyase | Indoleglycerol phosphate <-> Glyceraldehyde3-phosphate + indol | cytosol | 4.1.2.8, 4.2.1.20 | B841_RS12870 and B841_RS12865 | -
L-serine hydro-lyase (adding indole; L-tryptophan-forming) | L-Serine + indol -> H2O + L-Tryptophan | cytosol | 4.2.1.122, 4.2.1.20 | B841_RS12870 and B841_RS12865 | -
chorismate pyruvate-lyase (amino-accepting; anthranilate-forming) | NH3 + Chorismate -> H2O + Pyruvate + H+ + Anthranilate | cytosol | 4.1.3.27 | B841_RS12845 and B841_RS12850 | -
Chorismate pyruvatemutase | Chorismate -> Prephenate | cytosol | 5.4.99.5 | - | -

Genes: B841_RS12870, B841_RS12865, B841_RS01290, B841_RS07350, B841_RS12845, B841_RS12850, B841_RS07370, B841_RS00105, B841_RS12295, B841_RS07360, B841_RS01255, B841_RS12860, B841_RS12855, B841_RS03575, B841_RS07345, B841_RS08980, B841_RS04600, B841_RS08565